Pyruvate Metabolism in Komagataella phaffii GS115
Subsystem of P. pastoris model iMT1026 v3 (27410/group-assignment-2021-group-8-malonic-acid-in-k-phaffii), a genome-scale metabolic model of Komagataella phaffii GS115. It holds 23 reactions and 26 genes.

reaction | equation | compartment | EC | gene rule | PMID
acetyl-CoA synthetase | CoA + ATP + Acetate => Acetyl-CoA + Diphosphate + AMP | peroxisome | 6.2.1.1 | PAS_chr2-1_0767 | -
aldehyde dehydrogenase (acetylaldehyde, NADP), mitochondrial | H2O + NADP + Acetaldehyde => 2 H+ + NADPH + Acetate | mitochondria | 1.2.1.4 | PAS_chr2-1_0506 or PAS_chr3_0987 or PAS_chr4_0043 or PAS_chr4_0470 | -
acetyl-CoA synthetase | ATP + CoA + Acetate => Diphosphate + AMP + Acetyl-CoA | mitochondria | 6.2.1.1 | PAS_chr2-1_0767 | -
acetyl-CoA hydrolase, mitochondrial (irreversible) | H2O + Acetyl-CoA => H+ + CoA + Acetate | mitochondria | 3.1.2.1 | PAS_chr3_0253 | -
homocitrate synthase | H2O + Acetyl-CoA + 2-Oxoglutarate => H+ + CoA + Homocitrate | mitochondria | 2.3.3.14 | PAS_chr1-4_0421 or PAS_chr1-1_0313 | -
homocitrate synthase | H2O + 2-Oxoglutarate + Acetyl-CoA => H+ + CoA + Homocitrate | nucleus | 4.1.3.21 | PAS_chr1-1_0313 | -
acetyl-CoA C-acetyltransferase, mitochondrial | CoA + Acetoacetyl-CoA => 2 Acetyl-CoA | peroxisome | 2.3.1.9 | - | -
malic enzyme (NAD) | NAD+ + L-Malate => CO2 + NADH + Pyruvate | cytosol | 1.1.1.38 | PAS_chr3_0181 | -
pyruvate decarboxylase (acetoin-forming) | H+ + Pyruvate + Acetaldehyde => CO2 + (R)-Acetoin | cytosol | - | PAS_chr3_0188 | -
pyruvate decarboxylase | H+ + Pyruvate => CO2 + Acetaldehyde | cytosol | 4.1.1.1 | PAS_chr3_0188 or PAS_chr1-1_0394 | -
aldehyde dehydrogenase (acetaldehyde, NADP) | H2O + NADP + Acetaldehyde => 2 H+ + NADPH + Acetate | cytosol | 1.2.1.4 | PAS_chr2-1_0506 or PAS_chr3_0987 or PAS_chr4_0043 or PAS_chr4_0470 | -
acetyl-CoA synthetase | ATP + CoA + Acetate => Diphosphate + AMP + Acetyl-CoA | cytosol | 6.2.1.1 | PAS_chr3_0403 or PAS_chr2-1_0767 | -
acetyl-CoA hydrolase | H2O + Acetyl-CoA => H+ + CoA + Acetate | cytosol | 3.1.2.1 | PAS_chr3_0253 | -
aldehyde dehydrogenase (acetaldehyde, NAD) | H2O + NAD+ + Acetaldehyde => 2 H+ + NADH + Acetate | cytosol | 1.2.1.3 | PAS_chr2-1_0453 | -
alcohol dehydrogenase (ethanol) | NAD+ + Ethanol <=> H+ + NADH + Acetaldehyde | cytosol | 1.1.1.1 | PAS_chr3_0006 or PAS_chr1-1_0357 or PAS_chr4_0576 | -
L-Lactate dehydrogenase, mitochondrial | 2 Ferricytochrome c + L-Lactate => 2 H+ + Pyruvate + 2 Ferrocytochrome C | mitochondria | 1.1.2.3 | PAS_chr3_0674 or PAS_chr3_1021 | -
pyruvate dehydrogenase (lipoamide) | H+ + Thiamine diphosphate + Pyruvate => CO2 + 2-(alpha-Hydroxyethyl)thiamine diphosphate | mitochondria | 1.2.4.1 | PAS_chr1-1_0050 and PAS_chr1-1_0202 and PAS_chr1-4_0593 and PAS_chr2-2_0294 and PAS_chr1-4_0254 | -
pyruvate dehydrogenase (lipoamide) | 2-(alpha-Hydroxyethyl)thiamine diphosphate + Lipoamide => H+ + Thiamine diphosphate + [Dihydrolipoyllysine-residue acetyltransferase] S-acetyldihydrolipoyllysine | mitochondria | 1.2.4.1 | PAS_chr1-1_0050 and PAS_chr1-1_0202 and PAS_chr1-4_0593 and PAS_chr2-2_0294 and PAS_chr1-4_0254 | -
pyruvate dehydrogenase (dihydrolipoamide) reversible | H+ + CoA + [Dihydrolipoyllysine-residue acetyltransferase] S-acetyldihydrolipoyllysine => Acetyl-CoA + Dihydrolipoamide | mitochondria | 2.3.1.12 | PAS_chr1-1_0050 and PAS_chr1-1_0202 and PAS_chr1-4_0593 and PAS_chr2-2_0294 and PAS_chr1-4_0254 | -
aldehyde dehydrogenase (acetylaldehyde, NAD), mitochondrial | H2O + NAD+ + Acetaldehyde => 2 H+ + NADH + Acetate | mitochondria | 1.2.1.3 | PAS_chr2-1_0506 or PAS_chr3_0987 or PAS_chr4_0043 or PAS_chr4_0470 | -
D-lactate dehydrogenase, mitochondrial | 2 Ferricytochrome c + D-Lactate => 2 H+ + Pyruvate + 2 Ferrocytochrome C | mitochondria | 1.1.2.3 | PAS_chr3_0674 or PAS_chr3_1021 or PAS_chr4_0018 | -
L-Lactate dehydrogenase, cytosolic/mitochondrial | 2 Ferricytochrome c [mitochondria] + L-Lactate [cytosol] => 2 H+ [cytosol] + 2 Ferrocytochrome C [mitochondria] + Pyruvate [cytosol] | several | 1.1.2.3 | PAS_chr4_0018 or PAS_chr4_0272 | -
alcohol dehydrogenase, reverse rxn (acetaldehyde -> ethanol), mitochondrial | H+ + NADH + Acetaldehyde => NAD+ + Ethanol | mitochondria | 1.1.1.1 | PAS_chr2-1_0472 | -

Genes: PAS_chr2-1_0767, PAS_chr2-1_0506, PAS_chr3_0987, PAS_chr4_0043, PAS_chr4_0470, PAS_chr1-1_0313, PAS_chr3_0253, PAS_chr3_0188, PAS_chr2-1_0453, PAS_chr3_0181, PAS_chr1-1_0050, PAS_chr1-1_0202, PAS_chr1-4_0593, PAS_chr2-2_0294, PAS_chr1-4_0254, PAS_chr3_0674, PAS_chr3_1021, PAS_chr3_0403, PAS_chr3_0006, PAS_chr1-1_0357, PAS_chr4_0576, PAS_chr4_0018, PAS_chr1-4_0421, PAS_chr1-1_0394, PAS_chr4_0272, PAS_chr2-1_0472